One subsystem of C_symbiosum (DriesClose/Validation-PaRMMoSaHN), a genome-scale metabolic model of an organism or community that the file does not name: 6 reactions and 2 genes.

reaction | equation | compartment | EC | gene rule | PMID
S-Adenosyl-L-methionine:L-methionine S-methyltransferase | L-Methionine + S-Adenosyl-L-methionine ⇌ S-Adenosyl-homocysteine + S-Methyl-L-methionine | cytosol | 2.1.1.12 | NOEMGP_08515 | -
L-methionine methanethiol-lyase (deaminating;2-oxobutanoate-forming) | H2O + L-Methionine → NH3 + MTTL + 2-Oxobutyrate | cytosol | 4.4.1.11 | NOEMGP_01710 | -
Selenomethionine methanethiol-lyase (deaminating) | H2O + Selenomethionine ⇌ NH3 + 2-Oxobutyrate + Methaneselenol | cytosol | 4.4.1.11 | NOEMGP_01710 | -
L-methionine methanethiol-lyase | L-Methionine ⇌ MTTL + 2-Aminobut-2-enoate | cytosol | 4.4.1.11 | NOEMGP_01710 | -
2-Aminobut-2-enoate aminohydrolase (spontaneous) | H2O + 2-Aminobut-2-enoate → NH3 + 2-Oxobutyrate | cytosol | 4.4.1.2 | NOEMGP_01710 | -
S-Adenosyl-L-methionine:L-methionine S-methyltransferase | S-Adenosyl-L-methionine + Selenomethionine → S-Adenosyl-homocysteine + Se-Methylselenomethionine | cytosol | 2.1.1.12 | NOEMGP_08515 | -

Genes: NOEMGP_08515, NOEMGP_01710

Subsystem: seleno-amino acid detoxification and volatilization I